Methionine and cysteine metabolism in Helicobacter pylori Hp H 3
Subsystem of AGORA2 Helicobacter pylori Hp H 3, a genome-scale metabolic model of Helicobacter pylori Hp H 3, version 2.01. It holds 13 reactions and 12 genes.
Reactions are grouped by the subsystem they have in other AGORA2 strains.

1. 3-Mercaptopyruvate Sulfurtransferase (MCPST), EC 2.8.1.2
   hydrogen cyanide + 3-mercaptopyruvate → H+ + Pyruvate + thiocyanate  (cytoplasm)
   Genes: DV53_RS02530 or WP_001155601.1 or WP_000376968.1

2. L-methionine-S-oxide reductase, reversible (METSOXR1r), EC 1.8.4.13, 1.8.4.14
   L-Methionine Sulfoxide + Reduced thioredoxin ⇌ H2O + L-methionine + Oxidized thioredoxin  (cytoplasm)
   Genes: DV53_RS04010

3. Methionine Adenosyltransferase (METAT), EC 2.5.1.6
   ATP + H2O + L-methionine → S-Adenosyl-L-methionine + phosphate + Diphosphate  (cytoplasm)
   Genes: DV53_RS03870

4. S-adenosyl-L-methionine:S-adenosyl-L-methionine 3-amino-3-carboxypropyltransferase (AMTH3A3CPT)
   3 S-Adenosyl-L-methionine ⇌ 3 5-Methylthioadenosine + 4 H+ + Nicotianamine  (cytoplasm)
   Genes: WP_001888490.1

5. cysteine synthase (Thiosulfate) (CYSS3r), EC 2.5.1.47
   O-Acetyl-L-serine + Reduced thioredoxin + thiosulfate(2-) ⇌ Acetate + L-cysteine + H+ + Sulfite + Oxidized thioredoxin  (cytoplasm)
   Genes: WP_001888490.1

6. Cysteine Desulfhydrase (CYSDS), EC 4.4.1.1
   L-cysteine + H2O → Hydrogen sulfide + Ammonium + Pyruvate  (cytoplasm)
   Genes: DV53_RS03450 or WP_001242879.1

7. cysteine synthase (CYSS), EC 2.5.1.47
   O-Acetyl-L-serine + Hydrogen sulfide → Acetate + L-cysteine + H+  (cytoplasm)
   Genes: 992059.3.203_8.peg

8. 3-Mercaptopyruvate:Cyanide Sulfurtransferase (HMR_6515), EC 2.8.1.2
   3-mercaptopyruvate + Sulfite → Pyruvate + thiosulfate(2-)  (cytoplasm)
   Genes: WP_001155601.1 or WP_000376968.1 or DV53_RS02530

9. S-ribosylhomocysteine cleavage enzyme (RHCCE), EC 4.4.1.21
   S-Ribosyl-L-homocysteine → 4,5-dihydroxy-2,3-pentanedione + L-homocysteine  (cytoplasm)
   Genes: DV53_RS03445

10. Cystathionine Beta-Synthase (CYSTS), EC 4.2.1.22
   L-homocysteine + L-serine → L-cystathionine + H2O  (cytoplasm)
   Genes: 992059.3.203_8.peg

11. Cystathionine G-Lyase (CYSTGL), EC 4.4.1.1
   L-cystathionine + H2O → 2-Oxobutanoate + L-cysteine + Ammonium  (cytoplasm)
   Genes: DV53_RS03450

12. Serine acetyltransferase (EC 2.3.1.30) (SERATi)
   Acetyl-CoA + L-serine → O-Acetyl-L-serine + CoA  (cytoplasm)
   Genes: 992059.3.1339_1.peg

13. L-Serine Ammonia-Lyase Ec:4.3.1.17 (r0060)
   L-serine → Ammonium + Pyruvate  (cytoplasm)
   Genes: DV53_RS03565 and DV53_RS03565

Genes: WP_001888490.1, DV53_RS03450, WP_001242879.1, 992059.3.203_8.peg, WP_001155601.1, WP_000376968.1, DV53_RS02530, DV53_RS03870, DV53_RS04010, DV53_RS03445, 992059.3.1339_1.peg, DV53_RS03565